Valine, leucine and isoleucine biosynthesis in Komagataella pastoris
Subsystem of Pichia pastoris (Schwebus/DTU_Biobuilders_2021), a genome-scale metabolic model of Komagataella pastoris. It holds 19 reactions and 8 genes.

- Pyruvate_C3H4O3 + 2-(alpha-Hydroxyethyl)thiamine diphosphate_C14H23N4O8P2S → Thiamin diphosphate_C12H19N4O7P2S + 2-Acetolactate_C5H8O4 in the mitochondrion. 2-Acetolactate pyruvate-lyase (carboxylating), encoded by PAS_chr2-1_0864 or PAS_chr4_0228.
- 2-Acetolactate_C5H8O4 → 3-Hydroxy-3-methyl-2-oxobutanoic acid_C5H8O4 in the mitochondrion. 2-Acetolactate methylmutase, encoded by PAS_chr1-1_0432.
- H+_H + NADPH_C21H30N7O17P3 + 3-Hydroxy-3-methyl-2-oxobutanoic acid_C5H8O4 → NADP+_C21H29N7O17P3 + (R)-2,3-Dihydroxy-3-methylbutanoate_C5H10O4 in the mitochondrion. (R)-2,3-Dihydroxy-3-methylbutanoate:NADP+ oxidoreductase, encoded by PAS_chr1-1_0432.
- (R)-2,3-Dihydroxy-3-methylbutanoate_C5H10O4 → H2O_H2O + 3-Methyl-2-oxobutanoic acid_C5H8O3 in the mitochondrion. (R)-2,3-Dihydroxy-3-methylbutanoate hydro-lyase, encoded by PAS_chr1-4_0458.
- (R)-2,3-Dihydroxy-3-methylpentanoate_C6H12O4 ⇌ H2O_H2O + (S)-3-Methyl-2-oxopentanoic acid_C6H10O3 in the mitochondrion. 2,3-Dihydroxy-3-methylbutanoate hydro-lyase, encoded by PAS_chr1-4_0458.
- 2-(alpha-Hydroxyethyl)thiamine diphosphate_C14H23N4O8P2S + 2-Oxobutanoate_C4H6O3 → Thiamin diphosphate_C12H19N4O7P2S + (S)-2-Aceto-2-hydroxybutanoate_C6H10O4 in the mitochondrion. (S)-2-Aceto-2-hydroxybutanoate pyruvate-lyase (carboxylating), encoded by PAS_chr2-1_0864 or PAS_chr4_0228.
- (S)-2-Aceto-2-hydroxybutanoate_C6H10O4 → (R)-3-Hydroxy-3-methyl-2-oxopentanoate_C6H10O4 in the mitochondrion. (R)-2,3-Dihydroxy-3-methylpentanoate:NADP+ oxidoreductase, encoded by PAS_chr1-1_0432.
- H+_H + NADPH_C21H30N7O17P3 + (R)-3-Hydroxy-3-methyl-2-oxopentanoate_C6H10O4 → NADP+_C21H29N7O17P3 + (R)-2,3-Dihydroxy-3-methylpentanoate_C6H12O4 in the mitochondrion. (R)-2,3-Dihydroxy-3-methylpentanoate:NADP+ oxidoreductase, encoded by PAS_chr1-1_0432.
- (2S)-2-Isopropylmalate_C7H12O5 ⇌ H2O_H2O + 2-Isopropylmaleate_C7H10O4 in the cytosol. 2-Isopropylmalate hydro-lyase, encoded by PAS_chr2-1_0368.
- H2O_H2O + 2-Isopropylmaleate_C7H10O4 ⇌ (2R,3S)-3-Isopropylmalate_C7H12O5 in the cytosol. 3-Isopropylmalate hydro-lyase, encoded by PAS_chr2-1_0368.
- NAD+_C21H28N7O14P2 + (2R,3S)-3-Isopropylmalate_C7H12O5 ⇌ NADH_C21H29N7O14P2 + H+_H + (2S)-2-Isopropyl-3-oxosuccinate_C7H10O5 in the cytosol. 3-Isopropylmalate:NAD+ oxidoreductase, encoded by PAS_chr3_0039.
- (2S)-2-Isopropyl-3-oxosuccinate_C7H10O5 → CO2_CO2 + 4-Methyl-2-oxopentanoate_C6H10O3 in the cytosol. (2S)-2-Isopropyl-3-oxosuccinate, no gene assigned.
- L-Glutamate_C5H9NO4 + 4-Methyl-2-oxopentanoate_C6H10O3 ⇌ 2-Oxoglutarate_C5H6O5 + L-Leucine_C6H13NO2 in the cytosol. L-Leucine:2-oxoglutarate aminotransferase, encoded by PAS_chr4_0248.
- 3-Methyl-2-oxobutanoic acid_C5H8O3 + L-Glutamate_C5H9NO4 ⇌ 2-Oxoglutarate_C5H6O5 + L-Valine_C5H11NO2 in the cytosol. L-Valine:2-oxoglutarate aminotransferase, encoded by PAS_chr4_0248.
- Pyruvate_C3H4O3 + L-Valine_C5H11NO2 ⇌ 3-Methyl-2-oxobutanoic acid_C5H8O3 + L-Alanine_C3H7NO2 in the cytosol. L-Valine:pyruvate aminotransferase, encoded by PAS_chr1-4_0579.
- H2O_H2O + Pyruvate_C3H4O3 + Acetyl-CoA_C23H38N7O17P3S → CoA_C21H36N7O16P3S + (R)-2-Methylmalate_C5H8O5 in the cytosol. D-citramalate synthase, no gene assigned.
- (R)-2-Methylmalate_C5H8O5 → H2O_H2O + 2-Methylmaleate_C5H6O4 in the cytosol. (R)-2-Methylmalate hydro-lyase, no gene assigned.
- H2O_H2O + 2-Methylmaleate_C5H6O4 → D-erythro-3-Methylmalate_C5H8O5 in the cytosol. 3-isopropylmalate/(R)-2-methylmalate dehydratase, no gene assigned.
- NAD+_C21H28N7O14P2 + D-erythro-3-Methylmalate_C5H8O5 → NADH_C21H29N7O14P2 + H+_H + CO2_CO2 + 2-Oxobutanoate_C4H6O3 in the cytosol. (2R,3S)-3-methylmalate:NAD+ oxidoreductase, encoded by PAS_chr3_0039.

Genes: PAS_chr3_0039, PAS_chr1-1_0432, PAS_chr2-1_0864, PAS_chr4_0228, PAS_chr4_0248, PAS_chr1-4_0579, PAS_chr2-1_0368, PAS_chr1-4_0458